One subsystem of 1408452.3 (emmamglass/ProbioticsAndWomensHealth), a genome-scale metabolic model of Mycobacterium genavense ATCC 51234: 6 reactions and 2 genes.
The model file names no subsystems; reactions are grouped by the subsystem or pathway that their identifiers have in BiGG, VMH, KEGG or MetaCyc, so a group may be only a fragment of its pathway.
The model names genes by KEGG entries, such as mfj:MFLOJ_17200. These are probably homologs, not this organism's own genes.

reaction | equation | compartment | EC | gene rule | PMID
2-(2'-methylthio)ethylmalate hydroxymutase | 2-(2'-Methylthio)ethylmalate ⇌ 3-(2'-Methylthio)ethylmalate | cytosol | 5.4.4.- | mfj:MFLOJ_17200 or acry:AC20117_22645 | -
2-(3'-methylthio)heptylmalate hydroxymutase | 2-(7'-Methylthio)heptylmalate ⇌ 3-(7'-Methylthio)heptylmalate | cytosol | 5.4.4.- | mfj:MFLOJ_17200 or acry:AC20117_22645 | -
2-(3'-methylthio)butylmalate hydroxymutase | 2-(4'-Methylthio)butylmalate ⇌ 3-(4'-Methylthio)butylmalate | cytosol | 5.4.4.- | mfj:MFLOJ_17200 or acry:AC20117_22645 | -
2-(3'-methylthio)pentylmalate hydroxymutase | 2-(5'-Methylthio)pentylmalate ⇌ 3-(5'-Methylthio)pentylmalate | cytosol | 5.4.4.- | mfj:MFLOJ_17200 or acry:AC20117_22645 | -
2-(3'-methylthio)hexylmalate hydroxymutase | 2-(6'-Methylthio)hexylmalate ⇌ 3-(6'-Methylthio)hexylmalate | cytosol | 5.4.4.- | mfj:MFLOJ_17200 or acry:AC20117_22645 | -
2-(3'-methylthio)propylmalate hydroxymutase | 2-(3'-Methylthio)propylmalate ⇌ 3-(3'-Methylthio)propylmalate | cytosol | 5.4.4.- | mfj:MFLOJ_17200 or acry:AC20117_22645 | -

Subsystem: Glucosinolate biosynthesis